Glycine, serine and threonine metabolism in Novosphingobium aromaticivorans DSM 12444
Subsystem of KBase model GCF_000013325.1, a genome-scale metabolic model of Novosphingobium aromaticivorans DSM 12444. It holds 22 reactions and 28 genes.
The model file names no subsystems; reactions are grouped by the subsystem or pathway that their identifiers have in BiGG, VMH, KEGG or MetaCyc, so a group may be only a fragment of its pathway.

reaction | equation | compartment | EC | gene rule | PMID
rxn00337_c0: ATP:L-aspartate 4-phosphotransferase | ATP + L-Aspartate ⇌ ADP + 4-Phospho-L-aspartate | cytosol | 2.7.2.4 | SARO_RS16780 | -
rxn01643_c0: L-Aspartate-4-semialdehyde:NADP+ oxidoreductase (phosphorylating) | NADPH + H+ + 4-Phospho-L-aspartate → NADP + Phosphate + L-Aspartate4-semialdehyde | cytosol | 1.2.1.11 | SARO_RS07070 | -
rxn01301_c0: L-Homoserine:NAD+ oxidoreductase | NAD + L-Homoserine ⇌ NADH + H+ + L-Aspartate4-semialdehyde | cytosol | 1.1.1.3 | SARO_RS00095 | -
rxn01302_c0: L-Homoserine:NADP+ oxidoreductase | NADP + L-Homoserine ⇌ NADPH + H+ + L-Aspartate4-semialdehyde | cytosol | 1.1.1.3 | SARO_RS00095 | -
rxn01102_c0: ATP:(R)-glycerate 3-phosphotransferase | ATP + Glycerate ⇌ ADP + H+ + 3-Phosphoglycerate | cytosol | 2.7.1.31 | SARO_RS19750 | -
rxn01101_c0: 3-Phospho-D-glycerate:NAD+ 2-oxidoreductase | NAD + 3-Phosphoglycerate ⇌ NADH + H+ + 3-Phosphonooxypyruvate | cytosol | 1.1.1.95 | SARO_RS13605 and SARO_RS14945 and SARO_RS11975 | -
rxn02914_c0: 3-Phosphoserine:2-oxoglutarate aminotransferase | 2-Oxoglutarate + phosphoserine ⇌ L-Glutamate + 3-Phosphonooxypyruvate | cytosol | 2.6.1.52 | SARO_RS13600 | -
rxn01013_c0: D-Glycerate:NADP+ 2-oxidoreductase | NADP + Glycerate ⇌ NADPH + H+ + Hydroxypyruvate | cytosol | 1.1.1.79, 1.1.1.81 | SARO_RS11620 | -
rxn01011_c0: D-Glycerate:NAD+ 2-oxidoreductase | NAD + Glycerate ⇌ NADH + H+ + Hydroxypyruvate | cytosol | 1.1.1.26, 1.1.1.29, 1.1.1.81 | SARO_RS11620 | -
rxn01300_c0: ATP:L-homoserine O-phosphotransferase | ATP + L-Homoserine ⇌ ADP + H+ + O-Phospho-L-homoserine | cytosol | 2.7.1.39 | SARO_RS05420 | -
rxn01069_c0: O-phospho-L-homoserine phosphate-lyase (adding water;L-threonine-forming) | H2O + O-Phospho-L-homoserine → Phosphate + L-Threonine | cytosol | 4.2.3.1, 4.2.99.2 | SARO_RS04600 | -
rxn00737_c0: L-threonine ammonia-lyase (2-oxobutanoate-forming) | L-Threonine → NH3 + 2-Oxobutyrate | cytosol | 4.3.1.19 | SARO_RS05490 | -
rxn00541_c0: L-threonine acetaldehyde-lyase (glycine-forming) | L-Threonine ⇌ Glycine + Acetaldehyde | cytosol | 4.1.2.5 | SARO_RS16590 | -
rxn00692_c0: 5,10-Methylenetetrahydrofolate:glycine hydroxymethyltransferase | H2O + Glycine + 5-10-Methylenetetrahydrofolate ⇌ L-Serine + Tetrahydrofolate | cytosol | 2.1.2.1 | SARO_RS11270 | -
rxn01964_c0: L-serine hydro-lyase [adding 1-C-(indol-3-yl)glycerol 3-phosphate; L-tryptophan and glyceraldehyde-3-phosphate-forming] | L-Serine + Indoleglycerol phosphate → H2O + L-Tryptophan + Glyceraldehyde3-phosphate | cytosol | 4.2.1.20 | SARO_RS06515 and SARO_RS06510 | -
rxn06600_c0: S-aminomethyldihydrolipoylprotein:(6S)-tetrahydrofolate aminomethyltransferase (ammonia-forming) | Tetrahydrofolate + S-Aminomethyldihydrolipoylprotein → NH3 + 5-10-Methylenetetrahydrofolate + Dihydrolipolprotein | cytosol | 2.1.2.10 | SARO_RS09260 and SARO_RS09265 | -
rxn06493_c0: dihydrolipoylprotein:NAD+ oxidoreductase | NAD + Dihydrolipolprotein ⇌ NADH + H+ + Lipoylprotein | cytosol | 1.8.1.4 | SARO_RS09265 or (SARO_RS09275 and SARO_RS09270 and SARO_RS09265) | -
rxn06377_c0: glycine:lipoylprotein oxidoreductase (decarboxylating and acceptor-aminomethylating) | Glycine + H+ + Lipoylprotein → CO2 + S-Aminomethyldihydrolipoylprotein | cytosol | 1.4.4.2 | SARO_RS09275 or SARO_RS09270 | -
rxn00269_c0: glycine:oxygen oxidoreductase (deaminating) | H2O + O2 + Glycine → NH3 + H2O2 + Glyoxalate | cytosol | 1.4.3.19, 1.4.3.2, 1.4.3.3 | SARO_RS14900 | -
rxn00599_c0: Succinyl-CoA:glycine C-succinyl-transferase(decarboxylating) | Glycine + H+ + Succinyl-CoA → CoA + CO2 + 5-Aminolevulinate | cytosol | 2.3.1.37 | SARO_RS08995 | -
rxn00420_c0: O-phospho-L-serine phosphohydrolase | H2O + phosphoserine → Phosphate + L-Serine | cytosol | 3.1.3.3 | SARO_RS11365 | -
rxn10770_c0: choline dehydrogenase | NAD + Choline ⇌ NADH + H+ + Betaine aldehyde | cytosol | 1.1.1.1 | SARO_RS19130 and SARO_RS19275 and SARO_RS18765 and SARO_RS18645 and SARO_RS07730 | -